Beta-alanine metabolism in Staphylococcus aureus M0877
Subsystem of AGORA2 Staphylococcus aureus M0877, a genome-scale metabolic model of Staphylococcus aureus M0877, version 2.01. It holds 4 reactions and 3 genes.

1. Aminobutyraldehyde Dehydrogenase (ABUTD), EC 1.2.1.-, 1.2.1.19, 1.2.1.3
   4-Aminobutanal + H2O + NAD+ → 4-Aminobutanoate + 2 H+ + NADH  (cytosol)
   Genes: B466_RS10215 or B466_RS09335
   Rhea 19108; KEGG R02549; MetaNetX MNXR95191

2. 4-Aminobutyraldehyde:nad[c]+ oxidoreductase (ABUTR), EC 1.2.1.3
   4-Aminobutanal + H2O + NADP+ ⇌ 4-Aminobutanoate + 2 H+ + NADPH  (cytosol)
   Genes: B466_RS10215 or B466_RS09335
   MetaNetX MNXR14923

3. Aspartate 1-Decarboxylase (ASP1DC), EC 4.1.1.11, 4.1.1.15
   L-aspartate + H+ → beta-alanine + CO2  (cytosol)
   Genes: 1213730.3.614.peg
   Rhea 19500; KEGG R00489; MetaNetX MNXR96077

4. Beta-Aminopropion Aldehyde:NAD+ Oxidoreductase (BAMPPALDOX)
   beta-Aminopropion aldehyde + H2O + NAD+ → beta-alanine + 2 H+ + NADH  (cytosol)
   Genes: B466_RS09335 or B466_RS10215
   MetaNetX MNXR95891